Cardiolipin Biosynthesis CL(14:1(11Z)/16:1(11Z)/16:1(11Z)/20:0) (SMP0009210, PW010068)

Organism: Saccharomyces cerevisiae
Category: Metabolic

Description
The biosynthesis of cardiolipin (CL) begins in the endoplasmic reticulum. Glycerone phosphate interacts with an NADPH resulting in the release of NADP and glycerol 3-phosphate. Glycerol 3-phosphate reacts with glycerol-3-phosphate O-acyltransferase resulting in the release of 1-acyl-sn-glycerol 3-phosphate (lysophosphatidic acid or LysoPA). The resulting compound reacts with an acyl-CoA via lysophosphatidate acyltransferase, resulting in the release of a phosphatidic acid (PA or 1,2-diacyl-sn-glycerol 3-phosphate). Phosphatidic acid is transported to the mitochondrial outer membrane. Once in, it gets transported into the mitochondrial inner membrane. The phosphatidic acid reacts with cytidine triphosphate through a phosphatidate cytidyltransferase resulting in the release of a CDP-diacylglycerol (CDP-DG). The resulting compound reacts with a glycerol 3-phosphate through a CDP-diacylglycerol-glycerol-3-phosphate 3-phosphatidyltransferase resulting in the release of cytidine monophosphate and phosphatidylglycerophosphate (PGP). PGP reacts with phosphatidylglycerophosphatase GEP4 resulting in the release of phosphatidylglycerol (PG). PG reacts with a CDP-DG through a cardiolipin synthase resulting in the release of CL and cytidine monophosphate. Cardiolipin remodelling begins with the removal of an acyl chain to form 1-monolysocardiolipin (1-MLCL) via the lipase Cld1p. This is followed by the enzyme Taz1p transferring an acyl chain from a phospholipid (e.g. phosphatidylcholine) to reform cardiolipin.

Reactions and transport
1. Hydrogen Ion + Glycerone phosphate + NADPH => NADP + Glycerol 3-phosphate
2. (2E)-Hexadecenoyl-CoA + Glycerol 3-phosphate => Coenzyme A + 1-palmitoylglycerol 3-phosphate; catalyst: Glycerol-3-phosphate O-acyltransferase (GPT2, SCT1)
3. Palmityl-CoA + 1-palmitoylglycerol 3-phosphate => Coenzyme A + PA(14:1(11Z)/16:1(11Z)); catalyst: oleoyl-CoA: lysophosphatidate acyltransferase (LOA1, ALE1, TGL4, SLC1, TGL5)
4. Transport: PA(14:1(11Z)/16:1(11Z)) [Endoplasmic Reticulum] => PA(14:1(11Z)/16:1(11Z)) [Mitochondrial Outer Membrane]; transporter: ERMES COMPLEX (MMM1, MDM12, MDM10, MDM34)
5. Transport: PA(14:1(11Z)/16:1(11Z)) [Mitochondrial Outer Membrane] => PA(14:1(11Z)/16:1(11Z)) [Inner Membrane]; transporter: Ups1/Mdm35p heterodimer (UPS1, MDM35)
6. Cytidine triphosphate + Hydrogen Ion + PA(14:1(11Z)/16:1(11Z)) => CDP-DG(14:1(11Z)/16:1(11Z)) + Pyrophosphate; catalyst: Phosphatidate cytidylyltransferase (CDS1, TAM41); EC 2.7.7.41
7. CDP-DG(14:1(11Z)/16:1(11Z)) + Glycerol 3-phosphate => Cytidine monophosphate + Hydrogen Ion + PGP(14:1(11Z)/16:1(11Z)); catalyst: CDP-diacylglycerol--glycerol-3-phosphate 3-phosphatidyltransferase (PGS1); EC 2.7.8.5
8. Water + PGP(14:1(11Z)/16:1(11Z)) => PG(14:1(11Z)/16:1(11Z)) + Phosphate; catalyst: Phosphatidylglycerophosphatase GEP4, mitochondrial (GEP4); EC 3.1.3.27
9. PG(14:1(11Z)/16:1(11Z)) + CDP-DG(16:1(11Z)/20:0) => Cytidine monophosphate + CL(14:1(11Z)/16:1(11Z)/16:1(11Z)/20:0) + Hydrogen Ion; catalyst: Cardiolipin synthase (CMP-forming) (CRD1); EC 2.7.8.41
10. CL(14:1(11Z)/16:1(11Z)/16:1(11Z)/20:0) => CL(14:1(11Z)/16:1(11Z)/16:1(11Z)/20:0) (the change is not specified)
11. CL(14:1(11Z)/16:1(11Z)/16:1(11Z)/20:0) => 1-MLCL(0:0/16:0/16:0/16:0); catalyst: lipase Cldp1 (CENPK1137D_3078)
12. 1-MLCL(0:0/16:0/16:0/16:0) => 2-MLCL(16:0/16:0/16:0/0:0)
13. 2-MLCL(16:0/16:0/16:0/0:0) => 2-MLCL(16:0/16:0/16:0/0:0) (the change is not specified)
14. 2-MLCL(16:0/16:0/16:0/0:0) => CL(14:1(11Z)/16:1(11Z)/16:1(11Z)/20:0); catalyst: transacylase Taz1p (CENPK1137D_1833)

Proteins
Glycerol-3-phosphate O-acyltransferase 2 (GPT2, P36148); Glycerol-3-phosphate O-acyltransferase 1 (SCT1, P32784); acyl-CoA:lyso-phospholipid acyltransferase (ALE1, Q08548); Probable 1-acyl-sn-glycerol-3-phosphate acyltransferase (SLC1, P33333); Lipase 4 (TGL4, P36165); Lysophosphatidic acid:oleoyl-CoA acyltransferase 1 (LOA1, Q06508); Lipase 5 (TGL5, Q12043); CDP-diacylglycerol--glycerol-3-phosphate 3-phosphatidyltransferase (PGS1, P25578); Phosphatidate cytidylyltransferase, mitochondrial (TAM41, P53230); Phosphatidylglycerophosphatase GEP4, mitochondrial (GEP4, P38812); Protein UPS1, mitochondrial (UPS1, Q05776); Mitochondrial distribution and morphology protein 34 (MDM34, P53083); Phosphatidate cytidylyltransferase (CDS1, P38221); Mitochondrial distribution and morphology protein 35 (MDM35, O60200); Maintenance of mitochondrial morphology protein 1 (MMM1, P41800); Mitochondrial distribution and morphology protein 10 (MDM10, P18409); Mitochondrial distribution and morphology protein 12 (MDM12, Q92328); Cardiolipin synthase (CMP-forming) (CRD1, Q07560); lipase Cldp1 (CENPK1137D_3078, N1P9W4); transacylase Taz1p (CENPK1137D_1833, N1NWI7)

Metabolites
(2E)-Hexadecenoyl-CoA; 1-MLCL(0:0/16:0/16:0/16:0); 1-palmitoylglycerol 3-phosphate; 2-MLCL(16:0/16:0/16:0/0:0); CDP-DG(14:1(11Z)/16:1(11Z)); CDP-DG(16:1(11Z)/20:0); CL(14:1(11Z)/16:1(11Z)/16:1(11Z)/20:0); Coenzyme A; Cytidine monophosphate; Cytidine triphosphate; Glycerol 3-phosphate; Glycerone phosphate; Hydrogen Ion; NADP; NADPH; PA(14:1(11Z)/16:1(11Z)); PG(14:1(11Z)/16:1(11Z)); PGP(14:1(11Z)/16:1(11Z)); Palmityl-CoA; Phosphate; Pyrophosphate; Water